A KEGG organism pathway
Organism: Prochlorococcus marinus MIT 9301 (Prokaryotes > Bacteria > Cyanobacteriota > Prochlorococcus)
Genes are placed on KEGG's reference pathway by orthology. The organism may not use every step.

Reaction sequence 1 (genes listed for only part of it)
Step 1: Chorismate <=> Isochorismate (R01717, EC 5.4.4.2). Catalysed by menaquinone-specific isochorismate synthase: menF (P9301_01971).
Step 2: Isochorismate => 2-Succinyl-5-enolpyruvyl-6-hydroxy-3-cyclohexene-1-carboxylate. Isochorismate + 2-Oxoglutarate <=> 2-Succinyl-5-enolpyruvyl-6-hydroxy-3-cyclohexene-1-carboxylate + CO2 (R08165, EC 2.2.1.9). Catalysed by 2-succinyl-5-enolpyruvyl-6-hydroxy-3-cyclohexene-1-carboxylate synthase: menD (P9301_06331).
Step 3: 2-Succinyl-5-enolpyruvyl-6-hydroxy-3-cyclohexene-1-carboxylate => (1R,6R)-6-Hydroxy-2-succinylcyclohexa-2,4-diene-1-carboxylate. Reaction R08166. No gene is listed for this step.
Step 4: (1R,6R)-6-Hydroxy-2-succinylcyclohexa-2,4-diene-1-carboxylate => 2-Succinylbenzoate. 2-Succinylbenzoate + H2O <=> (1R,6R)-6-Hydroxy-2-succinylcyclohexa-2,4-diene-1-carboxylate (R04031, EC 4.2.1.113). Catalysed by o-succinylbenzoate synthase: menC (P9301_01951).
Step 5: 2-Succinylbenzoate => 2-Succinylbenzoyl-CoA. ATP + 2-Succinylbenzoate + CoA <=> AMP + Diphosphate + 2-Succinylbenzoyl-CoA (R04030, EC 6.2.1.26). Catalysed by o-succinylbenzoate---CoA ligase: menE (P9301_01941).
Step 6: 2-Succinylbenzoyl-CoA <=> 1,4-Dihydroxy-2-naphthoyl-CoA. 2-Succinylbenzoyl-CoA <=> 1,4-Dihydroxy-2-naphthoyl-CoA + H2O (R07263, EC 4.1.3.36). Catalysed by naphthoate synthase: menB (P9301_06341).
Step 7: 1,4-Dihydroxy-2-naphthoyl-CoA => 1,4-Dihydroxy-2-naphthoate. 1,4-Dihydroxy-2-naphthoyl-CoA + H2O <=> 1,4-Dihydroxy-2-naphthoate + CoA (R07262, EC 3.1.2.28). Catalysed by 1,4-dihydroxy-2-naphthoyl-CoA hydrolase: P9301_01931.
Step 8: 1,4-Dihydroxy-2-naphthoate => 2-Carboxy-1,4-naphthoquinone. Reaction R12254. No gene is listed for this step.
Step 9: 2-Carboxy-1,4-naphthoquinone + Phytyl diphosphate => 2-Phytyl-1,4-naphthoquinone. Phytyl diphosphate + 2-Carboxy-1,4-naphthoquinone <=> 2-Phytyl-1,4-naphthoquinone + Diphosphate + CO2 (R12255, EC 2.5.1.130). Catalysed by 2-carboxy-1,4-naphthoquinone phytyltransferase: menA (P9301_01961).
Step 10: 2-Phytyl-1,4-naphthoquinone => Demethylphylloquinol. 2-Phytyl-1,4-naphthoquinone + NADPH + H+ <=> Demethylphylloquinol + NADP+ (R11061, EC 1.6.5.12). Catalysed by demethylphylloquinone reductase: P9301_00941.
Step 11: Demethylphylloquinol => Phylloquinol. Demethylphylloquinol + S-Adenosyl-L-methionine <=> Phylloquinol + S-Adenosyl-L-homocysteine (R04994, EC 2.1.1.329). Catalysed by demethylphylloquinol methyltransferase: ubiE (P9301_04551).

Further reactions
2-Methyl-6-phytylquinol => 2,3-Dimethyl-5-phytylquinol. 2-Methyl-6-phytylquinol + S-Adenosyl-L-methionine <=> 2,3-Dimethyl-5-phytylquinol + S-Adenosyl-L-homocysteine (R07501, EC 2.1.1.295). Catalysed by MPBQ/MSBQ methyltransferase: P9301_16961.
6-Geranylgeranyl-2-methylbenzene-1,4-diol => 6-Geranylgeranyl-2,3-dimethylbenzene-1,4-diol. S-Adenosyl-L-methionine + 6-Geranylgeranyl-2-methylbenzene-1,4-diol <=> S-Adenosyl-L-homocysteine + 6-Geranylgeranyl-2,3-dimethylbenzene-1,4-diol (R10710, EC 2.1.1.295). Catalysed by MPBQ/MSBQ methyltransferase: P9301_16961.
4-Hydroxybenzoate + all-trans-Polyprenyl diphosphate => 4-Hydroxy-3-polyprenylbenzoate. all-trans-Polyprenyl diphosphate + 4-Hydroxybenzoate <=> 4-Hydroxy-3-polyprenylbenzoate + Diphosphate (R05000, EC 2.5.1.39). Catalysed by 4-hydroxybenzoate polyprenyltransferase: ubiA (P9301_04811).
Chorismate <=> 4-Hydroxybenzoate. 4-Hydroxybenzoate + Pyruvate <=> Chorismate (R01302, EC 4.1.3.40). Catalysed by chorismate lyase: ubiC (P9301_18661).
2-Polyprenyl-6-methoxyphenol => 2-Methoxy-6-all-trans-polyprenyl-1,4-benzoquinol. 2-Polyprenyl-6-methoxyphenol + Oxygen <=> 2-Methoxy-6-all-trans-polyprenyl-1,4-benzoquinol + H2O (R12658, EC 1.14.13.-). Catalysed by 2-octaprenyl-6-methoxyphenol hydroxylase: ubiH (P9301_10361).
2-Methyl-6-solanyl-1,4-benzoquinol => Plastoquinol-9. S-Adenosyl-L-methionine + 2-Methyl-6-solanyl-1,4-benzoquinol <=> S-Adenosyl-L-homocysteine + Plastoquinol-9 (R10709, EC 2.1.1.295). Catalysed by MPBQ/MSBQ methyltransferase: P9301_16961.
2-Polyprenyl-6-methoxyphenol + Oxygen <=> 2-Polyprenyl-6-methoxy-1,4-benzoquinone + H2O (R08773, EC 1.14.13.-). Catalysed by 2-octaprenyl-6-methoxyphenol hydroxylase: ubiH.

This pathway is Ubiquinone and other terpenoid-quinone biosynthesis - Prochlorococcus marinus MIT 9301.
KEGG pathway pmg00130
Class: Metabolism > Metabolism of cofactors and vitamins
